De Novo Triacylglycerol Biosynthesis TG(18:3(9Z,12Z,15Z)/18:3(9Z,12Z,15Z)/20:5(5Z,8Z,11Z,14Z,17Z)) (SMP0067082, PW068092)

Organism: Mus musculus
Category: Metabolic
Propagated by homology from PW026612

Summary:
A triglyceride (TG, triacylglycerol, TAG, or triacylglyceride) is an ester derived from glycerol and three fatty acids. Triglycerides are the main constituents of body fat in humans and other animals, as well as vegetable fat. They are also present in the blood to enable the bidirectional transference of adipose fat and blood glucose from the liver, and are a major component of human skin oils (Wikipedia). De novo biosynthesis of triglycerides is also known as the phosphatidic acid pathway, and it is mainly associated with the liver and adipose tissue. All membrane-localized enzymes are coloured dark green in the image. First, dihydroxyacetone phosphate (or glycerone phosphate) from glycolysis is used by the cytosolic enzyme glycerol-3-phosphate dehydrogenase [NAD(+)] to synthesize sn-glycerol 3-phosphate. Second, the mitochondrial outer membrane enzyme glycerol-3-phosphate acyltransferase esterifies an acyl-group to the sn-1 position of sn-glycerol 3-phosphate to form 1-acyl-sn-glycerol 3-phosphate (lysophosphatidic acid or LPA). The next three steps are localized to the endoplasmic reticulum membrane. The enzyme 1-acyl-sn-glycerol-3-phosphate acyltransferase converts LPA into phosphatidic acid (1,2-diacyl-sn-glycerol 3-phosphate) by esterifying an acyl-group to the sn-2 position of the glycerol backbone. Next, magnesium-dependent phosphatidate phosphatase catalyzes the conversion of phosphatidic acid into diacylglycerol. Last, the enzyme diacylglycerol O-acyltransferase synthesizes triacylglycerol from diacylglycerol and a fatty acyl-CoA.

Reactions and transport:
1. NADH + Dihydroxyacetone phosphate + Hydrogen Ion => NAD + Glycerol 3-phosphate; enzyme: Glycerol-3-phosphate dehydrogenase [NAD(+)], cytoplasmic (Gpd1)
2. alpha-Linolenoyl-CoA + Glycerol 3-phosphate => Coenzyme A + LPA(18:3(9Z,12Z,15Z)/0:0); enzyme: Glycerol-3-phosphate acyltransferase 1, mitochondrial (Gpam)
3. Transport: LPA(18:3(9Z,12Z,15Z)/0:0) [Mitochondrial Outer Membrane] => LPA(18:3(9Z,12Z,15Z)/0:0) [Endoplasmic Reticulum Membrane]
4. alpha-Linolenoyl-CoA + LPA(18:3(9Z,12Z,15Z)/0:0) => Coenzyme A + PA(18:3(9Z,12Z,15Z)/18:3(9Z,12Z,15Z)); enzyme: 1-acyl-sn-glycerol-3-phosphate acyltransferase beta (Agpat2)
5. Water + PA(18:3(9Z,12Z,15Z)/18:3(9Z,12Z,15Z)) => DG(18:3(9Z,12Z,15Z)/18:3(9Z,12Z,15Z)/0:0) + Phosphate; enzyme: Phosphatidate phosphatase LPIN1 (Lpin1)
6. Eicosapentaenoyl-CoA + DG(18:3(9Z,12Z,15Z)/18:3(9Z,12Z,15Z)/0:0) => Coenzyme A + TG(18:3(9Z,12Z,15Z)/18:3(9Z,12Z,15Z)/20:5(5Z,8Z,11Z,14Z,17Z)); enzyme: Diacylglycerol O-acyltransferase 1 (Dgat1)

Linked pathways:
Glycolysis via Dihydroxyacetone phosphate

Proteins:
Diacylglycerol O-acyltransferase 1 (Dgat1, Q9Z2A7); Glycerol-3-phosphate acyltransferase 1, mitochondrial (Gpam, Q61586); Phosphatidate phosphatase LPIN1 (Lpin1, Q91ZP3); 1-acyl-sn-glycerol-3-phosphate acyltransferase beta (Agpat2, Q8K3K7); Glycerol-3-phosphate dehydrogenase [NAD(+)], cytoplasmic (Gpd1, P13707)

Metabolites:
Coenzyme A; DG(18:3(9Z,12Z,15Z)/18:3(9Z,12Z,15Z)/0:0); Dihydroxyacetone phosphate; Eicosapentaenoyl-CoA; Glycerol 3-phosphate; Hydrogen Ion; LPA(18:3(9Z,12Z,15Z)/0:0); NAD; NADH; PA(18:3(9Z,12Z,15Z)/18:3(9Z,12Z,15Z)); Phosphate; TG(18:3(9Z,12Z,15Z)/18:3(9Z,12Z,15Z)/20:5(5Z,8Z,11Z,14Z,17Z)); Water; alpha-Linolenoyl-CoA

References:
PMID 8944226